One subsystem of ModelinRefCondition_gdp_c (bgoli/cbmpy-dev), a genome-scale metabolic model of an organism or community that the file does not name: 3 reactions.
The model file names no subsystems; reactions are grouped by the subsystem or pathway that their identifiers have in BiGG, VMH, KEGG or MetaCyc, so a group may be only a fragment of its pathway.

- Glycerol 3-phosphate + ADPglucose → ADP + H+ + 2-(beta-D-Glucosyl)-sn-glycerol 3-phosphate in the cytosol. glucosylglycerol-phosphate synthase (EC 2.4.1.213), no gene assigned.
- H2O + 2-(beta-D-Glucosyl)-sn-glycerol 3-phosphate → Phosphate + 2-(beta-D-Glucosyl)-sn-glycerol in the cytosol. glucosylglycerol 3-phosphatase (EC 3.1.3.69), no gene assigned.
- H2O + Maltose → 2 D-Glucose in the cytosol. alpha-glucosidase (EC 3.2.1.20), no gene assigned.

Subsystem: Starch and sucrose metabolism